Alternate Carbon Metabolism in an organism or community that the file does not name
Subsystem of B_clarus (behzadk/ParaGEM), a genome-scale metabolic model of an organism or community that the file does not name. It holds 76 reactions and 69 genes.
The model file names no subsystems; reactions are grouped by the subsystem or pathway that their identifiers have in BiGG, VMH, KEGG or MetaCyc, so a group may be only a fragment of its pathway.

1. S-Propane-1,2-diol facilitated transport (12PPDt)
   (S)-Propane-1,2-diol [extracellular space] <=> (S)-Propane-1,2-diol [cytosol]

2. Lacaldehyde reductase (S-propane-1,2-diol forming) (LCARS), EC 1.1.1.77
   H+ + L-Lactaldehyde + NADH <=> (S)-Propane-1,2-diol + NAD+  (cytosol)
   Genes: EGF51761_1

3. 5-dehydro-D-gluconate reductase (5DGLCNR), EC 1.1.1.69
   5-Dehydro-D-gluconate + H+ + NADPH <=> D-Gluconate + NADP+  (cytosol)
   Genes: EGF51432_1

4. Arabinose-5-phosphate isomerase (A5PISO), EC 5.3.1.13
   D-Ribulose 5-phosphate <=> D-Arabinose 5-phosphate  (cytosol)
   Genes: EGF51304_1

5. N-acetylmuramate 6-phosphate hydrolase (ACM6PH), EC 4.2.1.126
   N-acetylmuramate 6-phosphate + H2O => N-Acetyl-D-glucosamine 6-phosphate + D-Lactate  (cytosol)
   Genes: EGF51843_1

6. N-acetylglucosamine-6-phosphate deacetylase (AGDC), EC 3.5.1.25
   N-Acetyl-D-glucosamine 6-phosphate + H2O => Acetate + D-Glucosamine 6-phosphate  (cytosol)
   Genes: EGF54406_1

7. Glucosamine-6-phosphate deaminase (G6PDA), EC 3.5.99.6
   D-Glucosamine 6-phosphate + H2O => D-Fructose 6-phosphate + Ammonium  (cytosol)
   Genes: EGF49632_1 or EGF54405_1

8. D-fructose 6-phosphate phosphatase (F6PP)
   D-Fructose 6-phosphate + H2O => D-Fructose + Phosphate  (cytosol)
   Genes: EGF53025_1

9. Hexokinase (D-fructose:ATP) (HEX7), EC 2.7.1.4
   ATP + D-Fructose => ADP + D-Fructose 6-phosphate + H+  (cytosol)
   Genes: EGF50777_1 or EGF51305_1

10. Mannose-6-phosphate isomerase (MAN6PI), EC 5.3.1.8
   D-Mannose 6-phosphate <=> D-Fructose 6-phosphate  (cytosol)
   Genes: EGF49163_1 or EGF51390_1 or EGF54442_1

11. Xylose isomerase (XYLI2), EC 5.3.1.5
   D-Glucose <=> D-Fructose  (cytosol)
   Genes: EGF54042_1

12. N-acetylmannosamine 6-phosphate epimerase (AMANAPEr), EC 5.1.3.9
   N-Acetyl-D-mannosamine 6-phosphate <=> N-Acetyl-D-glucosamine 6-phosphate  (cytosol)

13. N-Acetylneuraminate lyase (ACNML), EC 4.1.3.3
   N-Acetylneuraminate => N-Acetyl-D-mannosamine + Pyruvate  (cytosol)
   Genes: EGF54496_1

14. Alcohol dehydrogenase (glycerol) (ALCD19), EC 1.1.1.72
   D-Glyceraldehyde + H+ + NADH <=> Glycerol + NAD+  (cytosol)

15. Allantoate amidohydrolase (ALLTAMH), EC 3.5.3.9
   Allantoate + 2 H+ + 2 H2O => CO2 + 2 Ammonium + (-)-Ureidoglycolate  (cytosol)

16. Altronate hydrolase (ALTRH), EC 4.2.1.7
   D-Altronate => 2-Dehydro-3-deoxy-D-gluconate + H2O  (cytosol)
   Genes: EGF52395_1

17. 2-dehydro-3-deoxygluconokinase (DDGLK), EC 2.7.1.45
   2-Dehydro-3-deoxy-D-gluconate + ATP => 2-Dehydro-3-deoxy-D-gluconate 6-phosphate + ADP + H+  (cytosol)
   Genes: EGF52397_1

18. L-fucose isomerase (ARABDI), EC 5.3.1.3
   D Arabinose <=> D-Ribulose  (cytosol)
   Genes: EGF51337_1

19. Deoxyribokinase (DRBK), EC 2.7.1.15
   ATP + Deoxyribose => 2-Deoxy-D-ribose 5-phosphate + ADP + H+  (cytosol)
   Genes: EGF53104_1

20. Deoxyribose-phosphate aldolase (DRPA), EC 4.1.2.4
   2-Deoxy-D-ribose 5-phosphate => Acetaldehyde + Glyceraldehyde 3-phosphate  (cytosol)
   Genes: EGF51327_1

21. Tagatose-bisphosphate aldolase (TGBPA), EC 4.1.2.40
   D-Tagatose 1,6-biphosphate <=> Dihydroxyacetone phosphate + Glyceraldehyde 3-phosphate  (cytosol)

22. Alkaline phosphatase (ALKP), EC 3.1.3.2
   Dihydroxyacetone phosphate + H2O => Dihydroxyacetone + Phosphate  (cytosol)
   Genes: EGF51883_1

23. Glycerol-3-phosphate dehydrogenase (NADP) (G3PD2), EC 1.1.1.94
   Glycerol 3-phosphate + NADP+ <=> Dihydroxyacetone phosphate + H+ + NADPH  (cytosol)
   Genes: EGF49678_1

24. Rhamnulose-1-phosphate aldolase (RMPA), EC 4.1.2.19
   L-Rhamnulose 1-phosphate <=> Dihydroxyacetone phosphate + L-Lactaldehyde  (cytosol)
   Genes: EGF51760_1

25. Lactaldehyde dehydrogenase (LCADi), EC 1.2.1.22
   H2O + L-Lactaldehyde + NAD+ => 2 H+ + L-Lactate + NADH  (cytosol)

26. D(-)-tartrate dehydratase (DTARTD), EC 4.2.1.81
   D-tartrate => H2O + Oxaloacetate  (cytosol)
   Genes: EGF49477_1

27. Beta-fructofuranosidase (FFSD), EC 3.2.1.26
   H2O + Sucrose 6-phosphate => D-Fructose + D-Glucose 6-phosphate  (cytosol)

28. Phosphoglucomutase (PGMT), EC 5.4.2.5
   D-Glucose 1-phosphate <=> D-Glucose 6-phosphate  (cytosol)
   Genes: EGF49676_1 or EGF53883_1 or EGF55114_1

29. Glycerol-3-phosphatase (G3PT), EC 3.1.3.21
   Glycerol 3-phosphate + H2O => Glycerol + Phosphate  (cytosol)
   Genes: EGF53025_1

30. A-galactosidase (melibiose) (GALS3), EC 3.2.1.22
   H2O + Melibiose => D-Galactose + D-Glucose  (cytosol)
   Genes: EGF50682_1 or EGF51339_1

31. Galactokinase (GALKr), EC 2.7.1.6
   ATP + D-Galactose <=> ADP + Alpha-D-Galactose 1-phosphate + H+  (cytosol)
   Genes: EGF54439_1

32. Galactitol-1-phosphate dehydrogenase (GLTPD), EC 1.1.1.251, 1.1.1.
   Galactitol 1-phosphate + NAD+ <=> H+ + NADH + D-Tagatose 6-phosphate  (cytosol)

33. Phosphofructokinase (PFK_2), EC 2.7.1.56
   ATP + D-Tagatose 6-phosphate => ADP + H+ + D-Tagatose 1,6-biphosphate  (cytosol)
   Genes: EGF49758_1 or EGF55073_1

34. Glucuronate isomerase (D-glucuronate) (GUI1), EC 5.3.1.12
   D-Glucuronate <=> D-Fructuronate  (cytosol)
   Genes: EGF54023_1

35. Mannonate oxidoreductase (MANAO), EC 1.1.1.57
   D-Mannonate + NAD+ <=> D-Fructuronate + H+ + NADH  (cytosol)

36. Glucuronate isomerase (D-galacturonate) (GUI2), EC 5.3.1.12
   D-Galacturonate <=> D-Tagaturonate  (cytosol)
   Genes: EGF54023_1

37. Tagaturonate reductase (TAGURr), EC 1.1.1.58
   D-Altronate + NAD+ <=> H+ + NADH + D-Tagaturonate  (cytosol)
   Genes: EGF54020_1

38. Hydroxypyruvate reductase (NADH) (HPYRRx), EC 1.1.1.81
   H+ + Hydroxypyruvate + NADH => (R)-Glycerate + NAD+  (cytosol)
   Genes: EGF51448_1 or EGF53092_1 or EGF53230_1 or EGF53259_1

39. Ketoinositol reductase (INOSR)
   Myo-Inositol + NADP+ <=> H+ + NADPH + 2-Inosose  (cytosol)
   Genes: EGF52968_1

40. B-galactosidase (LACZ), EC 3.2.1.23
   H2O + Lactose => D-Galactose + D-Glucose  (cytosol)
   Genes: EGF51830_1 or EGF53894_1

41. B-galactosidase (LACZpp), EC 3.2.1.23
   H2O + Lactose => D-Galactose + D-Glucose  (periplasm)
   Genes: EGF49801_1 or EGF51830_1

42. D-mannonate hydrolyase (MNNH), EC 4.2.1.8
   D-Mannonate => 2-Dehydro-3-deoxy-D-gluconate + H2O  (cytosol)
   Genes: EGF51688_1

43. 2-Oxobutanoate formate lyase (OBTFL), EC 2.3.1.54
   2-Oxobutanoate + CoA => Formate + Propanoyl-CoA  (cytosol)
   Genes: EGF54242_1 or (EGF54241_1 and EGF54242_1)

44. Pyruvate synthase (POR3b)
   2-Oxobutanoate + CoA + Ferredoxin (oxidized form 4:2) <=> CO2 + H+ + Propanoyl-CoA + Ferredoxin (reduced form 4:2)  (cytosol)
   Genes: EGF54430_1 and EGF54431_1 and EGF54433_1 and EGF54434_1

45. 4-methyl-2-oxopentaoate dehydrogenase (ferredoxin) (VOR1b)
   4-Methyl-2-oxopentanoate + CoA + Ferredoxin (oxidized form 4:2) <=> CO2 + H+ + Isovaleryl-CoA + Ferredoxin (reduced form 4:2)  (cytosol)
   Genes: EGF54430_1 and EGF54431_1 and EGF54433_1 and EGF54434_1

46. 3-methyl-2-oxobutanoate dehydrogenase (ferredoxin) (VOR2b)
   3-Methyl-2-oxobutanoate + CoA + Ferredoxin (oxidized form 4:2) <=> CO2 + H+ + Isobutyryl-CoA + Ferredoxin (reduced form 4:2)  (cytosol)
   Genes: EGF54430_1 and EGF54431_1 and EGF54433_1 and EGF54434_1

47. 3-methyl-2-oxopentanoate dehydrogenase (ferredoxin) (VOR3b)
   (S)-3-Methyl-2-oxopentanoate + CoA + Ferredoxin (oxidized form 4:2) <=> CO2 + H+ + 2-Methylbutanoyl-CoA + Ferredoxin (reduced form 4:2)  (cytosol)
   Genes: EGF54430_1 and EGF54431_1 and EGF54433_1 and EGF54434_1

48. Propanoyl-CoA: succinate CoA-transferase (PPCSCT), EC 2.8.3.1
   Propanoyl-CoA + Succinate => Propionate (n-C3:0) + Succinyl-CoA  (cytosol)
   Genes: EGF51377_1

49. Propionate kinase (PPAKr), EC 2.7.2.15
   ADP + Propanoyl phosphate <=> ATP + Propionate (n-C3:0)  (cytosol)
   Genes: EGF51882_1

50. Methylmalonyl-CoA mutase (MMM)
   Succinyl-CoA => (S)-Methylmalonyl-CoA  (cytosol)
   Genes: EGF49695_1

51. Methylmalonyl-CoA decarboxylase (MMCD), EC 4.1.1.9
   H+ + (S)-Methylmalonyl-CoA => CO2 + Propanoyl-CoA  (cytosol)

52. Phosphate acetyltransferase (PTA2), EC 2.3.1.8
   Phosphate + Propanoyl-CoA => CoA + Propanoyl phosphate  (cytosol)
   Genes: EGF51881_1

53. Methylmalonyl-CoA epimerase (MME), EC 5.1.99.1
   (R)-Methylmalonyl-CoA <=> (S)-Methylmalonyl-CoA  (cytosol)
   Genes: EGF52965_1

54. Methylmalonyl-CoA mutase (MMM2), EC 5.4.99.2
   Succinyl-CoA => (R)-Methylmalonyl-CoA  (cytosol)
   Genes: EGF49695_1

55. Phenylacetate-CoA ligase (PACCOAL), EC 6.2.1.30
   ATP + CoA + Phenylacetic acid => AMP + Phenylacetyl-CoA + Diphosphate  (cytosol)
   Genes: EGF53355_1

56. Phosphoglycolate phosphatase (PGLYCP), EC 3.1.3.18
   2-Phosphoglycolate + H2O => Glycolate + Phosphate  (cytosol)
   Genes: EGF49617_1 or EGF50853_1 or EGF53883_1

57. Phosphomannomutase (PMANM), EC 5.4.2.8
   D-Mannose 1-phosphate <=> D-Mannose 6-phosphate  (cytosol)
   Genes: EGF50053_1 or EGF52348_1

58. Mannose 6-phosphate phosphatase (MN6PP)
   H2O + D-Mannose 6-phosphate => D-Mannose + Phosphate  (cytosol)
   Genes: EGF53025_1

59. Hexokinase (D-mannose:ATP) (HEX4), EC 2.7.1.7
   ATP + D-Mannose => ADP + H+ + D-Mannose 6-phosphate  (cytosol)

60. L-rhamnose isomerase (RMI), EC 5.3.1.14
   L-Rhamnose <=> L-Rhamnulose  (cytosol)
   Genes: EGF51758_1

61. Rhamnulokinase (RMK), EC 2.7.1.5
   ATP + L-Rhamnulose => ADP + H+ + L-Rhamnulose 1-phosphate  (cytosol)
   Genes: EGF51757_1

62. Sucrose hydrolyzing enzyme (SUCR), EC 3.2.1.48
   H2O + Sucrose => D-Fructose + D-Glucose  (cytosol)

63. UDPglucose 4-epimerase (UDPG4E), EC 5.1.3.2
   UDPglucose <=> UDPgalactose  (cytosol)
   Genes: EGF51460_1 or EGF52289_1 or EGF53328_1 or EGF54154_1

64. Xylose isomerase (XYLI1), EC 5.3.1.5
   D-Xylose <=> D-Xylulose  (cytosol)
   Genes: EGF54042_1

65. Xylulokinase (XYLK), EC 2.7.1.17
   ATP + D-Xylulose => ADP + H+ + D-Xylulose 5-phosphate  (cytosol)
   Genes: EGF54043_1

66. Amylomaltase (maltotriose) (AMALT1), EC 2.4.1.25
   Maltose + Maltotriose => D-Glucose + Maltotetraose  (cytosol)
   Genes: EGF49651_1

67. Amylomaltase (maltotetraose) (AMALT2), EC 2.4.1.25
   Maltose + Maltotetraose => D-Glucose + Maltopentaose  (cytosol)
   Genes: EGF49651_1

68. Amylomaltase (maltopentaose) (AMALT3), EC 2.4.1.25
   Maltose + Maltopentaose => D-Glucose + Maltohexaose  (cytosol)
   Genes: EGF49651_1

69. Amylomaltase (maltohexaose) (AMALT4), EC 2.4.1.25
   Maltose + Maltohexaose => D-Glucose + Maltoheptaose  (cytosol)
   Genes: EGF49651_1

70. Maltodextrin glucosidase (maltoheptaose) (MLTG5), EC 3.2.1.20
   H2O + Maltoheptaose => D-Glucose + Maltohexaose  (cytosol)
   Genes: EGF51339_1

71. Maltodextrin glucosidase (maltohexaose) (MLTG4), EC 3.2.1.20
   H2O + Maltohexaose => D-Glucose + Maltopentaose  (cytosol)
   Genes: EGF51339_1

72. Maltodextrin glucosidase (maltopentaose) (MLTG3), EC 3.2.1.74
   H2O + Maltopentaose => D-Glucose + Maltotetraose  (cytosol)
   Genes: EGF51339_1

73. Maltodextrin glucosidase (maltotetraose) (MLTG2)
   H2O + Maltotetraose => D-Glucose + Maltotriose  (cytosol)
   Genes: EGF51339_1 or EGF52960_1

74. Maltodextrin glucosidase (maltotriose) (MLTG1), EC 3.2.1.20
   H2O + Maltotriose => D-Glucose + Maltose  (cytosol)
   Genes: EGF51339_1 or EGF52960_1

75. Ribose 5-phosphate phosphatase (R5PP)
   H2O + Alpha-D-Ribose 5-phosphate => Phosphate + D-Ribose  (cytosol)
   Genes: EGF53025_1

76. Ribokinase (RBK), EC 2.7.1.15
   ATP + D-Ribose => ADP + H+ + Alpha-D-Ribose 5-phosphate  (cytosol)
   Genes: EGF51073_1 or EGF53104_1